Phosphatidylethanolamine Biosynthesis PE(22:2(13Z,16Z)/14:1(9Z)) (SMP0167059, PW168728)

Organism: Rattus norvegicus
Category: Metabolite Pathway / Metabolic
Propagated by homology from SMP0015694

Reactions among these elements
1. Ethanolamine + Adenosine triphosphate => O-Phosphoethanolamine + Adenosine diphosphate + Hydrogen Ion; catalyst: Choline/ethanolamine kinase (Chka)
2. CDP-ethanolamine + DG(22:2(13Z,16Z)/14:1(9Z)/0:0) => Cytidine monophosphate + PE(22:2(13Z,16Z)/14:1(9Z)); catalyst: Choline/ethanolaminephosphotransferase
3. PC(22:2(13Z,16Z)/14:1(9Z)) + L-Serine => Choline + PS(22:2(13Z,16Z)/14:1(9Z)); catalyst: Phosphatidylserine synthase
4. PS(22:2(13Z,16Z)/14:1(9Z)) => PE(22:2(13Z,16Z)/14:1(9Z)) + Carbon dioxide; catalyst: Phosphatidylserine decarboxylase

Proteins
Choline/ethanolamine kinase; Choline-phosphate cytidylyltransferase B; PhosphatidylSerine SYnthase; Choline/EthanolaminePhosphoTransferase

Genes in the diagram
Etnk2, Pcyt1b, Ptdss1, Pisd, Selenoi

Metabolites
Adenosine diphosphate; Adenosine triphosphate; Carbon dioxide; CDP-ethanolamine; Choline; Cytidine monophosphate; Cytidine triphosphate; DG(22:2(13Z,16Z)/14:1(9Z)/0:0); Ethanolamine; Hydrogen Ion; L-Serine; O-Phosphoethanolamine; PC(22:2(13Z,16Z)/14:1(9Z)); PE(22:2(13Z,16Z)/14:1(9Z)); Phosphatidylcholine; PS(22:2(13Z,16Z)/14:1(9Z)); Pyrophosphate

Description
Phosphatidylethanolamines (PE) are a class of phospholipids that incorporate a phosphoric acid headgroup into a diacylglycerol backbone. They are the second most abundant phospholipid in eukaryotic cell membranes, and contrary to phosphatidylcholine, it is concentrated with phosphatidylserine in the cell membrane's inner leaflet. In Homo sapiens, there exist two phosphatidylethanolamine biosynthesis pathways. In the visualization, all enzymes that are dark green in colour are membrane-localized. The first pathway synthesizes phosphatidylethanolamine from ethanolamine via the Kennedy pathway. First, the cytosol-localized enzyme choline/ethanolamine kinase catalyzes the conversion of choline into phosphocholine. Second, choline-phosphate cytidylyltransferase, localized to the endoplasmic reticulum membrane, catalyzes the conversion of phosphocholine to CDP-choline. Last, choline/ethanolaminephosphotransferase catalyzes phosphatidylcholine biosynthesis from CDP-choline. It requires either magnesium or manganese ions as cofactors. Phosphatidylethanolamine is also synthesized from phosphatidylserine at the mitochondrial inner membrane by phosphatidylserine decarboxylase. Phosphatidylserine, itself, is synthesized using a base-exchange reaction with phosphatidylcholine. This reaction is catalyzed by phosphatidylserine synthase which is located in the endoplasmic reticulum membrane.

References
PMID 15057822, PMID 15632090, PMID 22673903